Peptidoglycan biosynthesis in an organism or community that the file does not name
Subsystem of Model Exported from COBRA Toolbox (jensenlab/BacterAI), a genome-scale metabolic model of an organism or community that the file does not name. It holds 8 reactions and 9 genes.
The model file names no subsystems; reactions are grouped by the subsystem or pathway that their identifiers have in BiGG, VMH, KEGG or MetaCyc, so a group may be only a fragment of its pathway.

1. ATP:undecaprenol phosphotransferase, EC 2.7.1.66
   ATP + Undecaprenol => ADP + H+ + Undecaprenylphosphate  (cytosol)
   Genes: SMU_1618

2. UDPMurAc(oyl-L-Ala-D-gamma-Glu-L-Lys-D-Ala-D-Ala):undecaprenyl-, EC 2.7.8.13
   UDP-N-acetylmuramoyl-L-alanyl-gamma-D-glutamyl-L-lysyl-D-alanyl-D-alanine + Undecaprenylphosphate => UMP + MurAc(oyl-L-Ala-D-gamma-Glu-L-Lys-D-Ala-D-Ala)-diphospho- undecaprenol  (cytosol)
   Genes: SMU_456

3. UDP-N-acetylglucosamine-N-acetylmuramyl-(pentapeptide)pyrophosphoryl-undecaprenol N-acetylglucosamine transferase, EC 2.4.1.227
   UDP-N-acetylglucosamine + MurAc(oyl-L-Ala-D-gamma-Glu-L-Lys-D-Ala-D-Ala)-diphospho- undecaprenol => UDP + Undecaprenyl-diphospho-N-acetylmuramoyl-(N-acetylglucosamine)-L-alanyl-gamma-D-glutamyl-L-lysyl-D-alanyl-D-alanine  (cytosol)
   Genes: SMU_549

4. L-alanyl-tRNA:undecaprenyl-diphospho-N-acetylmuramoyl-(N-acetylglucosamine)-L-alanyl-gamma-D-glutamyl-L-lysyl-D-alanyl-D-alanine N6-alanyltransferase, EC 2.3.2.10
   L-Alanyl-tRNA + Undecaprenyl-diphospho-N-acetylmuramoyl-(N-acetylglucosamine)-L-alanyl-gamma-D-glutamyl-L-lysyl-D-alanyl-D-alanine => H+ + tRNA(Ala) + Undecaprenyl-diphospho-N-acetylmuramoyl-(N-acetylglucosamine)-L-alanyl-gamma-D-glutamyl-L-lysyl-(L-alanyl)-D-alanyl-D-alanine  (cytosol)
   Genes: SMU_717

5. L-alanyl-tRNA:undecaprenyl-diphospho-N-acetylmuramoyl-(N-acetylglucosamine)-L-alanyl-gamma-D-glutamyl-L-lysyl-(L-alanyl)-D-alanyl-D-alanine alanyltransferase, EC 2.3.2.-
   L-Alanyl-tRNA + Undecaprenyl-diphospho-N-acetylmuramoyl-(N-acetylglucosamine)-L-alanyl-gamma-D-glutamyl-L-lysyl-(L-alanyl)-D-alanyl-D-alanine => H+ + tRNA(Ala) + Undecaprenyl-diphospho-N-acetylmuramoyl-(N-acetylglucosamine)-L-alanyl-gamma-D-glutamyl-L-lysyl-(L-alanyl-L-alanyl)-D-alanyl-D-alanine  (cytosol)
   Genes: SMU_716

6. Undecaprenyl-diphosphate phosphohydrolase, EC 3.6.1.27
   H2O + Bactoprenyl diphosphate => Phosphate + 2 H+ + Undecaprenylphosphate  (cytosol)
   Genes: SMU_244 or SMU_1702c

7. UDP-N-acetylmuramoyl-L-alanyl-D-glutamate:L-lysine ligase, EC 6.3.2.7
   ATP + L-Lysine + UDP-N-acetylmuramoyl-L-alanyl-D-glutamate => ADP + Phosphate + H+ + UDP-N-acetylmuramoyl-L-alanyl-gamma-D-glutamyl-L-lysine  (cytosol)
   Genes: SMU_1677

8. UDP-N-acetylmuramoyl-L-alanyl-D-glutamyl-L-lysine:alanyl-D-alanine, EC 6.3.2.10
   ATP + Ala-Ala + UDP-N-acetylmuramoyl-L-alanyl-gamma-D-glutamyl-L-lysine => ADP + Phosphate + H+ + UDP-N-acetylmuramoyl-L-alanyl-gamma-D-glutamyl-L-lysyl-D-alanyl-D-alanine  (cytosol)
   Genes: SMU_603